Alanine, aspartate and glutamate metabolism in an organism or community that the file does not name
Subsystem of Psychrobacter_sp_S7_bc06_testmultiplegenomes (TheMEMOLab/SalmonMicrobialGenomeAtlas_SMGA), a genome-scale metabolic model of an organism or community that the file does not name. It holds 17 reactions and 27 genes.
The model file names no subsystems; reactions are grouped by the subsystem or pathway that their identifiers have in BiGG, VMH, KEGG or MetaCyc, so a group may be only a fragment of its pathway.

1. Carbon dioxide ammonia ligase ADP forming carbamate phosphorylating, EC 6.3.4.16, 6.3.4.16-
   2 ATP + H2O + CO2 + Ammonium → 3 H+ + 2 ADP + Phosphate + Carbamoyl phosphate  (cytosol)
   Genes: Psychrobacter_sp._S7_bc06__testmultiplegenomes.RAST.CDS.1976

2. L Asparagine amidohydrolase, EC 3.5.1.1, 3.5.1.38
   H2O + L-Asparagine → Ammonium + L-Aspartate  (cytosol)
   Genes: Psychrobacter_sp._S7_bc06__testmultiplegenomes.RAST.CDS.935

3. L Aspartate 2 oxoglutarate aminotransferase, EC 2.6.1.1
   2-Oxoglutarate + L-Aspartate ⇌ L-Glutamate + Oxaloacetate  (cytosol)
   Genes: Psychrobacter_sp._S7_bc06__testmultiplegenomes.RAST.CDS.1195 or Psychrobacter_sp._S7_bc06__testmultiplegenomes.RAST.CDS.1224 or (Psychrobacter_sp._S7_bc06__testmultiplegenomes.RAST.CDS.1768 or Psychrobacter_sp._S7_bc06__testmultiplegenomes.RAST.CDS.1072)

4. L Glutamate NADP plus oxidoreductase transaminating, EC 1.4.1.13
   NADP+ + 2 L-Glutamate ⇌ H+ + NADPH + 2-Oxoglutarate + L-Glutamine  (cytosol)
   Genes: Psychrobacter_sp._S7_bc06__testmultiplegenomes.RAST.CDS.2328 and (Psychrobacter_sp._S7_bc06__testmultiplegenomes.RAST.CDS.2326 or Psychrobacter_sp._S7_bc06__testmultiplegenomes.RAST.CDS.2327)

5. L glutamate NAD plus oxidoreductase deaminating, EC 1.4.1.2, 1.4.1.3, 1.4.1.4
   H2O + NAD+ + L-Glutamate ⇌ H+ + Ammonium + NADH + 2-Oxoglutarate  (cytosol)
   Genes: Psychrobacter_sp._S7_bc06__testmultiplegenomes.RAST.CDS.1330

6. L Glutamate NADP plus oxidoreductase deaminating, EC 1.4.1.3, 1.4.1.4
   H2O + NADP+ + L-Glutamate ⇌ H+ + Ammonium + NADPH + 2-Oxoglutarate  (cytosol)
   Genes: Psychrobacter_sp._S7_bc06__testmultiplegenomes.RAST.CDS.2328 or (Psychrobacter_sp._S7_bc06__testmultiplegenomes.RAST.CDS.2326 or Psychrobacter_sp._S7_bc06__testmultiplegenomes.RAST.CDS.2327) or Psychrobacter_sp._S7_bc06__testmultiplegenomes.RAST.CDS.2043

7. L Alanine 2 oxoglutarate aminotransferase, EC 2.6.1.2
   2-Oxoglutarate + L-Alanine ⇌ Pyruvate + L-Glutamate  (cytosol)
   Genes: Psychrobacter_sp._S7_bc06__testmultiplegenomes.RAST.CDS.1792

8. L Glutamate ammonia ligase ADP forming, EC 6.3.1.2
   ATP + Ammonium + L-Glutamate → H+ + ADP + Phosphate + L-Glutamine  (cytosol)
   Genes: Psychrobacter_sp._S7_bc06__testmultiplegenomes.RAST.CDS.1376 or Psychrobacter_sp._S7_bc06__testmultiplegenomes.RAST.CDS.1642

9. L Glutamine amidohydrolase, EC 3.5.1.2, 3.5.1.38, 6.3.5.4
   H2O + L-Glutamine → Ammonium + L-Glutamate  (cytosol)
   Genes: Psychrobacter_sp._S7_bc06__testmultiplegenomes.RAST.CDS.1633 or Psychrobacter_sp._S7_bc06__testmultiplegenomes.RAST.CDS.320 or Psychrobacter_sp._S7_bc06__testmultiplegenomes.RAST.CDS.1632

10. S 1 pyrroline 5 carboxylate NADP plus oxidoreductase, EC 1.5.1.12
   2 H2O + NADP+ + 1-Pyrroline-5-carboxylate ⇌ H+ + NADPH + L-Glutamate  (cytosol)
   Genes: Psychrobacter_sp._S7_bc06__testmultiplegenomes.RAST.CDS.1110 or Psychrobacter_sp._S7_bc06__testmultiplegenomes.RAST.CDS.1111

11. L glutamine D fructose 6 phosphate isomerase deaminating, EC 2.6.1.16
   L-Glutamine + D-Fructose 6-phosphate ⇌ L-Glutamate + D-Glucosamine 6-phosphate  (cytosol)
   Genes: Psychrobacter_sp._S7_bc06__testmultiplegenomes.RAST.CDS.2597

12. 4 aminobutanoate 2 oxoglutarate aminotransferase, EC 2.6.1.19
   2-Oxoglutarate + 4-Aminobutanoate ⇌ L-Glutamate + Succinic semialdehyde  (cytosol)
   Genes: Psychrobacter_sp._S7_bc06__testmultiplegenomes.RAST.CDS.1649

13. Succinate semialdehyde NAD plus oxidoreductase, EC 1.2.1.16, 1.2.1.24
   H2O + NAD+ + Succinic semialdehyde → 2 H+ + NADH + Succinate  (cytosol)
   Genes: Psychrobacter_sp._S7_bc06__testmultiplegenomes.RAST.CDS.1955 or Psychrobacter_sp._S7_bc06__testmultiplegenomes.RAST.CDS.1647

14. Succinate semialdehyde NADP plus oxidoreductase, EC 1.2.1.16, 1.2.1.79
   H2O + NADP+ + Succinic semialdehyde → 2 H+ + NADPH + Succinate  (cytosol)
   Genes: Psychrobacter_sp._S7_bc06__testmultiplegenomes.RAST.CDS.1650

15. L Aspartic acid oxygen oxidoreductase deaminating, EC 1.4.3.16, 1.4.3.2
   H2O + O2 + L-Aspartate → Hydrogen peroxide + Ammonium + Oxaloacetate  (cytosol)
   Genes: Psychrobacter_sp._S7_bc06__testmultiplegenomes.RAST.CDS.692

16. L Citrulline L aspartate ligase AMP forming, EC 6.3.4.5
   ATP + L-Aspartate + L-Citrulline → 2 H+ + Diphosphate + AMP + N(omega)-(L-Arginino)succinate  (cytosol)
   Genes: Psychrobacter_sp._S7_bc06__testmultiplegenomes.RAST.CDS.1964

17. 2 Nomega L argininosuccinate arginine lyase fumarate forming, EC 4.3.2.1
   N(omega)-(L-Arginino)succinate ⇌ Fumarate + L-Arginine  (cytosol)
   Genes: Psychrobacter_sp._S7_bc06__testmultiplegenomes.RAST.CDS.71

Genes: Psychrobacter_sp._S7_bc06__testmultiplegenomes.RAST.CDS.2328, Psychrobacter_sp._S7_bc06__testmultiplegenomes.RAST.CDS.2326, Psychrobacter_sp._S7_bc06__testmultiplegenomes.RAST.CDS.2327, Psychrobacter_sp._S7_bc06__testmultiplegenomes.RAST.CDS.1976, Psychrobacter_sp._S7_bc06__testmultiplegenomes.RAST.CDS.1330, Psychrobacter_sp._S7_bc06__testmultiplegenomes.RAST.CDS.2043, Psychrobacter_sp._S7_bc06__testmultiplegenomes.RAST.CDS.1376, Psychrobacter_sp._S7_bc06__testmultiplegenomes.RAST.CDS.1642, Psychrobacter_sp._S7_bc06__testmultiplegenomes.RAST.CDS.1633, Psychrobacter_sp._S7_bc06__testmultiplegenomes.RAST.CDS.320, Psychrobacter_sp._S7_bc06__testmultiplegenomes.RAST.CDS.1632, Psychrobacter_sp._S7_bc06__testmultiplegenomes.RAST.CDS.1792, Psychrobacter_sp._S7_bc06__testmultiplegenomes.RAST.CDS.1195, Psychrobacter_sp._S7_bc06__testmultiplegenomes.RAST.CDS.1224, Psychrobacter_sp._S7_bc06__testmultiplegenomes.RAST.CDS.1768, Psychrobacter_sp._S7_bc06__testmultiplegenomes.RAST.CDS.1072, Psychrobacter_sp._S7_bc06__testmultiplegenomes.RAST.CDS.692, Psychrobacter_sp._S7_bc06__testmultiplegenomes.RAST.CDS.935, Psychrobacter_sp._S7_bc06__testmultiplegenomes.RAST.CDS.1110, Psychrobacter_sp._S7_bc06__testmultiplegenomes.RAST.CDS.1111, Psychrobacter_sp._S7_bc06__testmultiplegenomes.RAST.CDS.1955, Psychrobacter_sp._S7_bc06__testmultiplegenomes.RAST.CDS.1647, Psychrobacter_sp._S7_bc06__testmultiplegenomes.RAST.CDS.1650, Psychrobacter_sp._S7_bc06__testmultiplegenomes.RAST.CDS.2597, Psychrobacter_sp._S7_bc06__testmultiplegenomes.RAST.CDS.71, Psychrobacter_sp._S7_bc06__testmultiplegenomes.RAST.CDS.1649, Psychrobacter_sp._S7_bc06__testmultiplegenomes.RAST.CDS.1964